One subsystem of model_modified (SysBioChalmers/EnzymeConstrained_humanModels), a genome-scale metabolic model of Homo sapiens: 17 reactions and 13 genes.

- (13Z)-eicosenoyl-CoA + FAD -> FADH2 + trans,cis-2,13-eicosadienoyl-CoA in the mitochondria. Medium-Chain Acyl Coenzyme A Dehydrogenase (EC 1.3.8.7, 1.3.8.8, 1.3.8.9, 1.3.99.-), encoded by ACADVL or ACADM or ACAD9.
- H2O + trans,cis-2,13-eicosadienoyl-CoA -> 3(S)-hydroxy-13-cis-eicosenoyl-CoA in the mitochondria. Enoyl Coenzyme A Hydratase (EC 4.2.1.17), encoded by HADHA and EHHADH and ECHS1.
- 3(S)-hydroxy-13-cis-eicosenoyl-CoA + NAD+ -> 3-oxo-13-cis-eicosenoyl-CoA + H+ + NADH in the mitochondria. 3-Hydroxyacyl Coenzyme A Dehydrogenase (EC 1.1.1.35, 1.1.1.211), encoded by HSD17B10 and HADHA and HADH.
- 3-oxo-13-cis-eicosenoyl-CoA + CoA -> acetyl-CoA + cis-vaccenoyl-CoA in the mitochondria. Acetyl Coenzyme A C-Acyltransferase (EC 2.3.1.16, 1.1.1.211), encoded by HADHA and HADHB and ACAA2.
- cis-vaccenoyl-CoA + FAD -> FADH2 + trans,cis-octadeca-2,11-dienoyl-CoA in the mitochondria. Medium-Chain Acyl Coenzyme A Dehydrogenase (EC 1.3.8.7, 1.3.8.8, 1.3.8.9, 1.3.99.-), encoded by ACADVL or ACADM or ACAD9.
- H2O + trans,cis-octadeca-2,11-dienoyl-CoA -> (S)-3-hydroxy-11-cis-octadecenoyl-CoA in the mitochondria. Enoyl Coenzyme A Hydratase (EC 4.2.1.17), encoded by HADHA and EHHADH and ECHS1.
- (S)-3-hydroxy-11-cis-octadecenoyl-CoA + NAD+ -> 3-oxo-11-cis-octadecenoyl-CoA + H+ + NADH in the mitochondria. 3-Hydroxyacyl Coenzyme A Dehydrogenase (EC 1.1.1.35, 1.1.1.211), encoded by HSD17B10 and HADHA and HADH.
- 3-oxo-11-cis-octadecenoyl-CoA + CoA -> acetyl-CoA + palmitoleoyl-CoA in the mitochondria. Acetyl Coenzyme A C-Acyltransferase (EC 2.3.1.16, 1.1.1.211), encoded by HADHA and HADHB and ACAA2.
- FAD + palmitoleoyl-CoA -> FADH2 + trans,cis-hexadeca-2,9-dienoyl-CoA in the mitochondria. HMR_3250 (EC 1.3.8.7, 1.3.8.8, 1.3.8.9, 1.3.99.-), encoded by ACADVL or ACADM or ACAD9. PMID 1047780, 8973539, 11135616.
- H2O + trans,cis-hexadeca-2,9-dienoyl-CoA -> (S)-3-hydroxypalmitoleoyl-CoA in the mitochondria. HMR_3252 (EC 4.2.1.17), encoded by HADHA and EHHADH and ECHS1. PMID 9920399, 10407780, 9568246, 7923814.
- (S)-3-hydroxypalmitoleoyl-CoA + NAD+ -> 3-oxopalmitoleoyl-CoA + H+ + NADH in the mitochondria. HMR_3254 (EC 1.1.1.35, 1.1.1.211), encoded by HSD17B10 and HADHA and HADH. PMID 7923814, 8319713, 11427448, 9920399.
- 3-oxopalmitoleoyl-CoA + CoA -> (7Z)-tetradecenoyl-CoA + acetyl-CoA in the mitochondria. HMR_3256 (EC 2.3.1.16, 1.1.1.211), encoded by HADHA and HADHB and ACAA2. PMID 7923814, 9920399, 9568246.
- (7Z)-tetradecenoyl-CoA + FAD -> FADH2 + trans,cis-myristo-2,7-dienoyl-CoA in the mitochondria. HMR_3258 (EC 1.3.8.7, 1.3.8.8, 1.3.8.9, 1.3.99.-), encoded by ACADVL or ACADM or ACAD9. PMID 1047780, 8973539, 11135616.
- H2O + trans,cis-myristo-2,7-dienoyl-CoA -> cis-(3S)-hydroxytetradec-7-enoyl-CoA in the mitochondria. HMR_3260 (EC 4.2.1.17), encoded by HADHA and EHHADH and ECHS1. PMID 9568246, 7923814, 9920399, 10407780.
- cis-(3S)-hydroxytetradec-7-enoyl-CoA + NAD+ -> 3-oxomyrist-7-enoyl-CoA + H+ + NADH in the mitochondria. HMR_3262 (EC 1.1.1.35, 1.1.1.211), encoded by HSD17B10 and HADHA and HADH. PMID 8319713, 11427448, 9920399, 7923814.
- 3-oxomyrist-7-enoyl-CoA + CoA -> (5Z)-dodecenoyl-CoA + acetyl-CoA in the mitochondria. HMR_3264 (EC 2.3.1.16, 1.1.1.211), encoded by HADHA and HADHB and ACAA2. PMID 9920399, 9568246, 7923814.
- (2E)-dodecenoyl-CoA <-> (5Z)-dodecenoyl-CoA in the mitochondria. HMR_3272 (EC 5.3.3.8, 5.3.3.-), encoded by ECH1 or ECI1 or ECI2. PMID 8486162.

Subsystem: Beta oxidation of unsaturated fatty acids (n-7) (mitochondrial)